AGORA 1.03 Aeromonas hydrophila subsp. hydrophila ATCC 7966: Butanoate metabolism
Organism: Aeromonas hydrophila subsp. hydrophila ATCC 7966
9 reactions and 9 genes.

1. (S)-3-Hydroxybutanoyl-coa[c] 3-epimerase
   (S)-3-hydroxybutanoyl-CoA(4-) ⇌ (R)-3-hydroxybutanoyl-CoA(4-)  (cytosol)
   Genes: (g.26547.CDS.2835 or g.26547.CDS.836) or (g.26547.CDS.836 or g.26547.CDS.2835)

2. acetolactate decarboxylase, EC 4.1.1.5
   (S)-2-Acetolactate + H+ → (R)-Acetoin + CO2  (cytosol)
   Genes: g.26547.CDS.1311

3. acetoin dehydrogenase complex
   (R)-Acetoin + CoA + NAD+ ⇌ acetaldehyde + Acetyl-CoA + H+ + NADH  (cytosol)

4. acyl-CoA dehydrogenase (hexanoyl-CoA), EC 1.3.1.44
   H+ + trans-Hex-2-enoyl-CoA + NADH ⇌ Hexanoyl-CoA (n-C6:0CoA) + NAD+  (cytosol)
   Genes: g.26547.CDS.1018 or g.26547.CDS.1987

5. (R)-3-Hydroxybutanoate:NAD+ oxidoreductase, EC 1.1.1.30
   (R)-3-hydroxybutyrate + NAD+ ⇌ acetoacetate + H+ + NADH  (cytosol)
   Genes: g.26547.CDS.1423

6. glutaryl-CoA dehydrogenase
   FAD + glutaryl-CoA(5-) + H+ → crotonoyl-CoA(4-) + CO2 + FADH2  (cytosol)
   Genes: g.26547.CDS.1670

7. acyl-CoA dehydrogenase (butanoyl-CoA), EC 1.3.1.44, 1.3.1.9, 1.3.99.2
   crotonoyl-CoA(4-) + H+ + NADH ⇌ Butanoyl-CoA + NAD+  (cytosol)
   Genes: g.26547.CDS.1018 or g.26547.CDS.1987

8. acyl-CoA dehydrogenase (butanoyl-CoA)
   Butanoyl-CoA + FAD → crotonoyl-CoA(4-) + FADH2  (cytosol)
   Genes: g.26547.CDS.1978

9. Hydroxymethylglutaryl-CoA lyase, EC 4.1.3.4
   Hydroxymethylglutaryl-CoA → acetoacetate + Acetyl-CoA  (cytosol)
   Genes: g.26547.CDS.1266

Genes: g.26547.CDS.2835, g.26547.CDS.836, g.26547.CDS.1311, g.26547.CDS.1018, g.26547.CDS.1987, g.26547.CDS.1978, g.26547.CDS.1423, g.26547.CDS.1670, g.26547.CDS.1266